peptidoglycan maturation (meso-diaminopimelate containing) in an organism or community that the file does not name
Subsystem of GCA_013304445.1 (dienerlab/2026_strain_course), a genome-scale metabolic model of an organism or community that the file does not name. It holds 5 reactions and 6 genes.

reaction | equation | compartment | EC | gene rule | PMID
murein D,D-carboxypeptidase (murein5p5p) (periplasm) | H2O + two linked disacharide pentapeptide murein units (uncrosslinked, middle of chain) <=> D-Alanine + two linked disacharide pentapeptide and tetrapeptide murein units (uncrosslinked, middle of chain) | cytosol | 3.4.16.4 | JAAITA010000001_1_183 or JAAITA010000001_1_184 or JAAITA010000006_1_120 or JAAITA010000007_1_78 or JAAITA010000008_1_110 or JAAITA010000020_1_10 | -
murein D,D-carboxypeptidase (murein5px4p) (periplasm) | D-Alanine + two disacharide linked murein units, tetrapeptide corsslinked tetrapeptide (A2pm->D-ala) (middle of chain) => H2O + two disacharide linked murein units, pentapeptide crosslinked tetrapeptide (A2pm->D-ala) (middle of chain) | cytosol | 3.4.16.4 | JAAITA010000001_1_183 or JAAITA010000001_1_184 or JAAITA010000006_1_120 or JAAITA010000007_1_78 or JAAITA010000008_1_110 or JAAITA010000020_1_10 | -
murein D,D-carboxypeptidase (murein5px4px4p) (periplasm) | D-Alanine + three disacharide linked murein units (tetrapeptide crosslinked tetrapeptide (A2pm->D-ala) & tetrapeptide corsslinked tetrapeptide (A2pm->D-ala)) (middle of chain) => H2O + three disacharide linked murein units (pentapeptide crosslinked tetrapeptide (A2pm->D-ala) tetrapeptide corsslinked tetrapeptide (A2pm->D-ala)) (middle of chain) | cytosol | 3.4.16.4 | JAAITA010000001_1_183 or JAAITA010000001_1_184 or JAAITA010000006_1_120 or JAAITA010000007_1_78 or JAAITA010000008_1_110 or JAAITA010000020_1_10 | -
murein D,D-carboxypeptidase (murein5p4p) (periplasm) | H2O + two linked disacharide pentapeptide and tetrapeptide murein units (uncrosslinked, middle of chain) <=> D-Alanine + two linked disacharide tetrapeptide murein units (uncrosslinked, middle of chain) | cytosol | 3.4.16.4 | JAAITA010000001_1_183 or JAAITA010000001_1_184 or JAAITA010000006_1_120 or JAAITA010000007_1_78 or JAAITA010000008_1_110 or JAAITA010000020_1_10 | -
murein D,D-carboxypeptidase (murein5p3p) (periplasm) | H2O + two linked disacharide pentapeptide and tripeptide murein units (uncrosslinked, middle of chain) <=> D-Alanine + two linked disacharide tetrapeptide and tripeptide murein units (uncrosslinked, middle of chain) | cytosol | 3.4.16.4 | JAAITA010000001_1_183 or JAAITA010000001_1_184 or JAAITA010000006_1_120 or JAAITA010000007_1_78 or JAAITA010000008_1_110 or JAAITA010000020_1_10 | -